1529.18 (emmamglass/ProbioticsAndWomensHealth): Vitamin B6 metabolism
Organism: Clostridium cadaveris
6 reactions and 3 genes.
The model file names no subsystems; reactions are grouped by the subsystem or pathway that their identifiers have in BiGG, VMH, KEGG or MetaCyc, so a group may be only a fragment of its pathway.
The model names genes by KEGG entries, such as ths:TES1_0052. These are probably homologs, not this organism's own genes.

reaction | equation | compartment | EC | gene rule | PMID
rxn03446_c: O-Phospho-4-hydroxy-L-threonine phospho-lyase (adding water) | 4-(Phosphonooxy)-threonine + H2O -> 4-Hydroxy-L-threonine + Phosphate | cytosol | 4.2.3.1 | ths:TES1_0052 | -
rxn03951_c: NAD-dependent threonine 4-phosphate dehydrogenase | NAD + 4-(Phosphonooxy)-threonine <-> 2-Amino-3-oxo-4-phosphonooxybutyrate + NADH + H+ | cytosol | 1.1.1.262 | rhj:HZY79_12550 | -
rxn05116_c: rxn05116 | H+ + 2-Amino-3-oxo-4-phosphonooxybutyrate -> 3-Amino-2-oxopropyl phosphate + CO2 | cytosol | - | rhj:HZY79_12550 | -
rxn38691_c: Rxnbwi-11.D | Pyridoxal + ATP <-> Pyridoxal phosphate + ADP + H+ | cytosol | 2.7.1.35 | cchv:BTM20_07790 | -
rxn38692_c: 2.7.1.35 (Plastidal) | Pyridoxol + ATP <-> Pyridoxine phosphate + ADP + H+ | cytosol | 2.7.1.-, 2.7.1.35 | cchv:BTM20_07790 | -
rxn38694_c: 2.7.1.35 (Plastidal) | PM + ATP <-> Pyridoxamine phosphate + ADP + H+ | cytosol | 2.7.1.35 | cchv:BTM20_07790 | -

Genes: ths:TES1_0052, rhj:HZY79_12550, cchv:BTM20_07790